Purine catabolism in Escherichia coli EC1856
Subsystem of AGORA2 Escherichia coli EC1856, a genome-scale metabolic model of Escherichia coli EC1856, version 2.01. It holds 17 reactions and 25 genes.

1. 5aizc decarboxylase (5AIZCDC), EC 4.1.1.21
   5-amino-1-(5-phospho-D-ribosyl)imidazole-4-carboxylate + H+ => 5-amino-1-(5-phospho-D-ribosyl)imidazole + CO2  (cytosol)
   Genes: (ECEC1856_RS22570 and ECEC1856_RS22565) or ECEC1856_RS22570 or ECEC1856_RS22565

2. 5-Hydroxyisourate amidohydrolase (5HISAH)
   5-Hydroxyisourate + H2O <=> 5-Hydroxy-2-oxo-4-ureido-2,5-dihydro-1H-imidazole-5-carboxylate + H+  (cytosol)
   Genes: ECEC1856_RS18925 or WP_000126564.1

3. Adenosine Deaminase (ADA), EC 3.5.4.4
   Adenosine + H2O + H+ => Inosine + Ammonium  (cytosol)
   Genes: WP_000567512.1 or ECEC1856_RS15380

4. Purine-Nucleoside Phosphorylase (Inosine) (PUNP5), EC 2.4.2.1, 2.4.2.15
   Inosine + phosphate <=> Hypoxanthine + alpha-D-Ribose 1-phosphate  (cytosol)
   Genes: ECEC1856_RS00515 or WP_000224877.1

5. Purine-Nucleoside Phosphorylase (Deoxyinosine) (PUNP6), EC 2.4.2.1, 2.4.2.4
   Deoxyinosine + phosphate <=> 2-Deoxy-D-ribose 1-phosphate + Hypoxanthine  (cytosol)
   Genes: ECEC1856_RS00515 or WP_000224877.1

6. Purine-Nucleoside Phosphorylase (Deoxyadenosine) (PUNP2), EC 2.4.2.1
   2-deoxyadenosine + phosphate <=> 2-Deoxy-D-ribose 1-phosphate + Adenine  (cytosol)
   Genes: ECEC1856_RS00515 or WP_000224877.1

7. Purine-Nucleoside Phosphorylase (Deoxyguanosine) (PUNP4), EC 2.4.2.1, 2.4.2.4
   Deoxyguanosine + phosphate <=> 2-Deoxy-D-ribose 1-phosphate + Guanine  (cytosol)
   Genes: ECEC1856_RS00515 or WP_000224877.1

8. Guanine Deaminase (GUAD), EC 3.5.4.3
   Guanine + H2O + H+ => Ammonium + Xanthine  (cytosol)
   Genes: (ECEC1856_RS08130 or WP_012779384.1) or (ECEC1856_RS15380 or WP_000567512.1)

9. Xanthine phosphoribosyltransferase, reversible (XPPTr), EC 2.4.2.22, 2.4.2.8
   Diphosphate + Xanthosine 5-phosphate <=> 5-Phospho-alpha-D-ribose 1-diphosphate + Xanthine  (cytosol)
   Genes: ECEC1856_RS24740 or ECEC1856_RS24045 or WP_001291990.1

10. Xanthine:NAD+ Oxidoreductase (r0502), EC 1.17.1.4
   H2O + NAD+ + Xanthine => H+ + NADH + Urate  (cytosol)
   Genes: ECEC1856_RS23850 or (ECEC1856_RS08210 and ECEC1856_RS08200 and ECEC1856_RS08205)

11. Purine-Nucleoside Phosphorylase (Guanosine) (PUNP3), EC 2.4.2.1, 2.4.2.15
   Guanosine + phosphate <=> Guanine + alpha-D-Ribose 1-phosphate  (cytosol)
   Genes: ECEC1856_RS00515 or WP_000224877.1

12. Purine nucleoside:orthophosphate ribosyltransferase (PNSDOPRT)
   Nebularine + phosphate <=> Purine + alpha-D-Ribose 1-phosphate  (cytosol)
   Genes: WP_000224877.1

13. adenosine hydrolase (ADNUC), EC 3.2.2.8
   Adenosine + H2O => Adenine + D-ribose  (cytosol)
   Genes: ECEC1856_RS11850 or ECEC1856_RS25205

14. allantoinase (ALLTN), EC 3.5.2.5
   Allantoin + H2O => allantoate + H+  (cytosol)
   Genes: ECEC1856_RS0125665 or WP_000263694.1 or ECEC1856_RS31785 or WP_000006883.1

15. 5-Nucleotidase (IMP) (NTD11), EC 3.1.3.5, 3.1.3.99
   H2O + IMP => Inosine + phosphate  (cytosol)
   Genes: ECEC1856_RS22815

16. ureidoglycolate dehydrogenase (URDGLYCD), EC 1.1.1.154
   NAD+ + (-)-Ureidoglycolate => H+ + NADH + Oxalureate  (cytosol)
   Genes: ECEC1856_RS22595 or ECEC1856_RS22595

17. (S)-urdglyc[c]:nad[c]P+ oxidoreductase (URDGLYCR), EC 1.1.1.154
   NADP+ + (-)-Ureidoglycolate <=> H+ + NADPH + Oxalureate  (cytosol)
   Genes: ECEC1856_RS22595 or ECEC1856_RS22595

Genes: ECEC1856_RS22570, ECEC1856_RS22565, ECEC1856_RS18925, WP_000126564.1, WP_000567512.1, ECEC1856_RS15380, ECEC1856_RS11850, ECEC1856_RS25205, ECEC1856_RS0125665, WP_000263694.1, ECEC1856_RS31785, WP_000006883.1, ECEC1856_RS08130, WP_012779384.1, ECEC1856_RS22815, WP_000224877.1, ECEC1856_RS00515, ECEC1856_RS22595, ECEC1856_RS24740, ECEC1856_RS24045, WP_001291990.1, ECEC1856_RS23850, ECEC1856_RS08210, ECEC1856_RS08200, ECEC1856_RS08205